1249652.3 (emmamglass/Bacterial_Pathogens_GENRE_Database): Exchange and demand reactions
Organism: Ehrlichia chaffeensis str. Jax
47 reactions.

Boundary reactions, extracellular, both ways: FADH2; Dethiobiotin; Glycerophosphoglycerol; Na+; L-met-L-ala; Tetrathionate; Episterol; 3MOP; Mn2+; Mg; L-Histidine; hexacosanoate; TPP; 3-Methyl-2-oxobutanoate; K+; Ca2+; Co3+; H2O; H+; Sulfite; methymenaquinol 7; Phosphate; L-Alanine; L-Arginine; L-Asparagine; L-Aspartate; L-Cysteine; L-Glutamine; L-Glutamate; Glycine; L-Isoleucine; L-Leucine; L-Lysine; L-Methionine; L-Phenylalanine; L-Proline; L-Serine; L-Threonine; L-Tryptophan; L-Tyrosine; L-Valine; D-Glucose; Co2+; Fe2+; Cl-; O2.

Boundary reactions, cytosol, leaves the system: Biomass.